Pyruvate metabolism in Streptococcus mutans NLML5
Subsystem of AGORA2 Streptococcus mutans NLML5, a genome-scale metabolic model of Streptococcus mutans NLML5, version 2.01. It holds 17 reactions and 29 genes.

1. acetate kinase (ACKr), EC 2.7.2.1
   Acetate + ATP <-> Acetyl phosphate + ADP  (cytosol)
   Genes: SMU70_RS06805 or I6L88_RS00060 or SMU70_RS03350
   MetaNetX MNXR390

2. phosphotransacetylase (PTAr), EC 2.3.1.8
   Acetyl-CoA + phosphate <-> Acetyl phosphate + CoA  (cytosol)
   Genes: WP_002265025.1 or SMU70_RS00290
   MetaNetX MNXR4502

3. acetoin dehydrogenase (ACTD), EC 1.1.1.5
   (R)-Acetoin + NAD+ -> Diacetyl + H+ + NADH  (cytosol)
   Genes: SMU70_RS04465
   MetaNetX MNXR15024

4. (R)-Acetoin racemase (ACTNR)
   (R)-Acetoin <-> (S)-Acetoin  (cytosol)
   Genes: WP_002270334.1 or SMU70_RS06380

5. alcohol dehydrogenase (glycerol) (ALCD19), EC 1.1.1.1
   D-Glyceraldehyde + H+ + NADH <-> Glycerol + NAD+  (cytosol)
   Genes: SMU70_RS03555 or SMU70_RS01920
   MetaNetX MNXR68334

6. S lactate acetaldehyde lyase formate forming (LACL)
   L-lactate -> Acetaldehyde + Formate  (cytosol)
   Genes: SMU70_RS01480

7. acetaldehyde dehydrogenase (acetylating) (ACALD), EC 1.2.1.10
   Acetaldehyde + CoA + NAD+ <-> Acetyl-CoA + H+ + NADH  (cytosol)
   Genes: SMU70_RS01920
   MetaNetX MNXR353

8. Acetyl-CoA:carbon-dioxide ligase (ADP-forming) (ACCOACL), EC 6.4.1.2
   Acetyl-CoA + Carboxybiotin-carboxyl-carrier protein -> Holocarboxylase (biotin covalent bound to Lys residue of apoC) + Malonyl-CoA  (cytosol)
   Genes: SMU70_RS04770 and SMU70_RS04775
   MetaNetX MNXR48676

9. L-Lactate dehydrogenase, irreversible (L_LACD)
   2 Ferricytochrome c + L-lactate -> 2 Ferrocytochrome C + 2 H+ + Pyruvate  (cytosol)
   Genes: I6L88_RS03870 or SMU70_RS07740

10. 2-aceto-2-hydroxybutanoate synthase (ACHBS), EC 2.2.1.6
   2-Oxobutanoate + H+ + Pyruvate -> (S)-2-Aceto-2-hydroxybutanoate + CO2  (cytosol)
   Genes: WP_002279606.1 or I6L88_RS07820
   MetaNetX MNXR76182

11. pyruvate formate lyase (PFL), EC 2.3.1.54
   CoA + Pyruvate -> Acetyl-CoA + Formate  (cytosol)
   Genes: (SMU70_RS08315 or SMU70_RS05425) or (SMU70_RS05415 or WP_002280716.1 or SMU70_RS04965)
   MetaNetX MNXR4175

12. L-Lactate dehydrogenase (ubiquinone) (L_LACD2), EC 1.1.2.3
   L-lactate + Ubiquinone-8 -> Pyruvate + Ubiquinol-8  (cytosol)
   Genes: I6L88_RS03870 or SMU70_RS07740
   MetaNetX MNXR55668

13. L-Lactate dehydrogenase (menaquinone) (L_LACD3), EC 1.1.2.3
   L-lactate + Menaquinone 8 -> Menaquinol 8 + Pyruvate  (cytosol)
   Genes: I6L88_RS03870 or SMU70_RS07740
   MetaNetX MNXR69304

14. phosphoenolpyruvate carboxylase, reversible (PPCr), EC 4.1.1.31
   H+ + Oxaloacetate + phosphate <-> CO2 + H2O + Phosphoenolpyruvate  (cytosol)
   Genes: WP_002286748.1 or SMU70_RS02755
   MetaNetX MNXR4381

15. Pyrophosphate:acetate phosphotransferase (PPIACPT)
   Acetate + Diphosphate -> Acetyl phosphate + phosphate  (cytosol)
   Genes: arcC or SMU70_RS03645
   MetaNetX MNXR8294

16. Hydroxyacylglutathione Hydrolase (GLYOX), EC 3.1.2.6
   H2O + (R)-S-lactoylglutathionate(1-) -> Reduced glutathione + H+ + D-lactate  (cytosol)
   Genes: SMU70_RS04470
   Rhea 25248; KEGG R01736; MetaNetX MNXR100353

17. Lactoylglutathione Lyase (LGTHL), EC 4.4.1.5
   Reduced glutathione + methylglyoxal -> (R)-S-lactoylglutathionate(1-)  (cytosol)
   Genes: SMU70_RS04325 or WP_002262786.1
   Rhea 19072; KEGG R02530; MetaNetX MNXR100355

Genes: SMU70_RS01920, SMU70_RS04770, SMU70_RS04775, WP_002279606.1, I6L88_RS07820, SMU70_RS06805, I6L88_RS00060, SMU70_RS03350, SMU70_RS04465, WP_002270334.1, SMU70_RS06380, SMU70_RS03555, SMU70_RS04470, SMU70_RS01480, SMU70_RS04325, WP_002262786.1, I6L88_RS03870, SMU70_RS07740, SMU70_RS08315, SMU70_RS05425, SMU70_RS05415, WP_002280716.1, SMU70_RS04965, WP_002286748.1, SMU70_RS02755, arcC, SMU70_RS03645, WP_002265025.1, SMU70_RS00290